2702.498 (emmamglass/bacterialvaginosis_interactions): Phenylalanine metabolism
Organism: Gardnerella vaginalis
8 reactions and 9 genes.
The model file names no subsystems; reactions are grouped by the subsystem or pathway that their identifiers have in BiGG, VMH, KEGG or MetaCyc, so a group may be only a fragment of its pathway.
Gene identifiers with a prefix, such as gva:HMPREF0424_1220, appear to be sequence matches in KEGG and can belong to other species.

- L-Glutamate + Phenylpyruvate <=> 2-Oxoglutarate + L-Phenylalanine in the cytosol. Phenylalanine Transaminase (EC 2.6.1.1, 2.6.1.5, 2.6.1.57), encoded by gva:HMPREF0424_1220 or gva:HMPREF0424_0235.
- Phenylpyruvate <=> enol-Phenylpyruvate in the cytosol. Phenylpyruvate keto-enol-isomerase (EC 5.3.2.1), encoded by tsh:Tsac_1471 or pmf:P9303_17651.
- (E)-Cinnamate + NADH + O2 + H+ => cis-3-(3-Carboxyethenyl)-3,5-cyclohexadiene-1,2-diol + NAD in the cytosol. trans-Cinnamate,NADH:oxygen oxidoreductase (2,3-hydroxylating) (EC 1.14.12.19), encoded by soh:D1869_14870.
- Phenylpropanoate + NADH + O2 + H+ => cis-3-(3-carboxyethyl)-3,5-cyclohexadiene-1,2-diol + NAD in the cytosol. 3-phenylpropanoate,NADH:oxygen oxidoreductase (2,3-hydroxylating) (EC 1.14.12.19), encoded by soh:D1869_14870.
- Acetaldehyde + NAD + CoA <=> NADH + Acetyl-CoA + H+ in the cytosol. Acetaldehyde Dehydrogenase (Acetylating) (EC 1.2.1.10), encoded by gva:HMPREF0424_0254.
- 2-Phenylacetamide + H2O + H+ <=> NH3 + PACT in the cytosol. 2-phenylacetamide amidohydrolase (EC 3.5.1.4), encoded by lagg:B0E33_10030.
- PACT + ATP + CoA => Phenylacetyl-CoA + PPi + AMP + 2 H+ in the cytosol. Phenylacetate-Coa Ligase (EC 6.2.1.30), encoded by dba:Dbac_1405 or dwd:DSCW_47150.
- H2O + NAD + alpha-Tolualdehyde <=> NADH + H+ + PACT in the cytosol. Phenylacetaldehyde:NAD+ oxidoreductase (EC 1.2.1.39, 1.2.1.5), no gene assigned.

Genes: gva:HMPREF0424_1220, gva:HMPREF0424_0235, dba:Dbac_1405, dwd:DSCW_47150, tsh:Tsac_1471, pmf:P9303_17651, soh:D1869_14870, gva:HMPREF0424_0254, lagg:B0E33_10030